EMBL GEMs Butyrivibrio proteoclasticus B316: Citric Acid Cycle
Organism: Butyrivibrio proteoclasticus B316
8 reactions and 6 genes.
The model file names no subsystems; reactions are grouped by the subsystem or pathway that their identifiers have in BiGG, VMH, KEGG or MetaCyc, so a group may be only a fragment of its pathway.

1. Citrate synthase, EC 2.3.3.3
   Acetyl-CoA + H2O + Oxaloacetate -> Citrate + Coenzyme A + H+  (cytosol)
   Genes: WP_013280457.1 or WP_042256630.1

2. Aconitase, EC 4.2.1.3
   Citrate <-> Isocitrate  (cytosol)
   Genes: WP_013282180.1

3. Aconitase (half-reaction B, Isocitrate hydro-lyase), EC 4.2.1.3
   Cis-Aconitate + H2O <-> Isocitrate  (cytosol)
   Genes: WP_013282180.1

4. Isocitrate dehydrogenase (NADP), EC 1.1.1.42
   Isocitrate + Nicotinamide adenine dinucleotide phosphate <-> 2-Oxoglutarate + CO2 + Nicotinamide adenine dinucleotide phosphate - reduced  (cytosol)
   Genes: WP_013280498.1

5. Aconitase (half-reaction A, Citrate hydro-lyase), EC 4.2.1.3
   Citrate <-> Cis-Aconitate + H2O  (cytosol)
   Genes: WP_013282180.1

6. FRD, EC 1.3.5.1
   Flavin adenine dinucleotide reduced + Fumarate -> Flavin adenine dinucleotide oxidized + Succinate  (cytosol)

7. Succinyl-CoA synthetase (ADP-forming), EC 6.2.1.5
   ATP + Coenzyme A + Succinate <-> ADP + Phosphate + Succinyl-CoA  (cytosol)

8. Fumarase, EC 4.2.1.2
   Fumarate + H2O <-> L-Malate  (cytosol)
   Genes: WP_013279489.1 and WP_042257227.1